A KEGG organism pathway
Organism: Methanoculleus receptaculi (Prokaryotes > Archaea > Methanobacteriota > Methanoculleus) (part 2 of 4)
The steps and any description are KEGG's general ones. This genome's genes are matched to them by orthology.

[Reaction sequence 16]
1) IMP <=> N6-(1,2-Dicarboxyethyl)-AMP. GTP + IMP + L-Aspartate <=> GDP + Orthophosphate + N6-(1,2-Dicarboxyethyl)-AMP (R01135, EC 6.3.4.4). Catalysed by adenylosuccinate synthase: R6Y96_00920.
2) N6-(1,2-Dicarboxyethyl)-AMP <=> AMP. N6-(1,2-Dicarboxyethyl)-AMP <=> Fumarate + AMP (R01083, EC 4.3.2.2). Catalysed by adenylosuccinate lyase: purB (R6Y96_05910).
3) AMP <=> ADP. ATP + AMP <=> 2 ADP (R00127, EC 2.7.4.3). Catalysed by adenylate kinase: R6Y96_09705; adenylate kinase: R6Y96_09980.
4) ADP <=> ATP. ATP + NDP <=> ADP + Nucleoside triphosphate (R00331, EC 2.7.4.6). Catalysed by nucleoside-diphosphate kinase: ndk.

[Reaction sequence 17]
1) 3-Methyl-2-oxobutanoic acid + Acetyl-CoA <=> alpha-Isopropylmalate. alpha-Isopropylmalate + CoA <=> Acetyl-CoA + 3-Methyl-2-oxobutanoic acid + H2O (R01213, EC 2.3.3.13). Catalysed by 2-isopropylmalate synthase: R6Y96_05120.
2) alpha-Isopropylmalate => (2R,3S)-3-Isopropylmalate. alpha-Isopropylmalate <=> 2-Isopropylmaleate + H2O (R03968, EC 4.2.1.33). Catalysed by 3-isopropylmalate/(R)-2-methylmalate dehydratase large subunit: R6Y96_00105; 3-isopropylmalate/(R)-2-methylmalate dehydratase small subunit: R6Y96_00100. Then: (2R,3S)-3-Isopropylmalate <=> 2-Isopropylmaleate + H2O (R04001, EC 4.2.1.33). Catalysed by 3-isopropylmalate/(R)-2-methylmalate dehydratase large subunit: R6Y96_00105; 3-isopropylmalate/(R)-2-methylmalate dehydratase small subunit: R6Y96_00100.
3) (2R,3S)-3-Isopropylmalate <=> 4-Methyl-2-oxopentanoate. (2R,3S)-3-Isopropylmalate + NAD+ <=> (2S)-2-Isopropyl-3-oxosuccinate + NADH + H+ (R04426, EC 1.1.1.85). Catalysed by 3-isopropylmalate dehydrogenase: R6Y96_00095. Then: 4-Methyl-2-oxopentanoate + CO2 <=> (2S)-2-Isopropyl-3-oxosuccinate (R01652). Non-enzymatic.

[Reaction sequence 18]
1) D-Glucose 1-phosphate <=> dTDP-glucose. dTTP + D-Glucose 1-phosphate <=> Diphosphate + dTDP-glucose (R02328, EC 2.7.7.24). Catalysed by glucose-1-phosphate thymidylyltransferase: R6Y96_03630, R6Y96_04555; UDP-N-acetylglucosamine diphosphorylase / glucose-1-phosphate thymidylyltransferase / UDP-N-acetylgalactosamine diphosphorylase / glucosamine-1-phosphate N-acetyltransferase / galactosamine-1-phosphate N-acetyltransferase: R6Y96_03625.
2) dTDP-glucose <=> dTDP-4-oxo-6-deoxy-D-glucose. dTDP-glucose <=> dTDP-4-oxo-6-deoxy-D-glucose + H2O (R06513, EC 4.2.1.46). Catalysed by dTDP-glucose 4,6-dehydratase: rfbB (R6Y96_04565).
3) dTDP-4-oxo-6-deoxy-D-glucose <=> dTDP-4-dehydro-beta-L-rhamnose (R06514, EC 5.1.3.13). Catalysed by dTDP-4-dehydrorhamnose 3,5-epimerase: R6Y96_04570.
4) dTDP-4-dehydro-beta-L-rhamnose <=> dTDP-L-rhamnose. dTDP-L-rhamnose + NADP+ <=> dTDP-4-dehydro-beta-L-rhamnose + NADPH + H+ (R02777, EC 1.1.1.133). Catalysed by dTDP-4-dehydrorhamnose reductase: rfbD (R6Y96_04560).

[Reaction sequence 19]
1) D-Fructose 6-phosphate <=> D-Glucosamine 6-phosphate. L-Glutamine + D-Fructose 6-phosphate <=> L-Glutamate + D-Glucosamine 6-phosphate (R00768, EC 2.6.1.16). Catalysed by glutamine---fructose-6-phosphate transaminase (isomerizing): glmS (R6Y96_03635).
2) D-Glucosamine 6-phosphate <=> alpha-D-Glucosamine 1-phosphate. alpha-D-Glucosamine 1-phosphate <=> D-Glucosamine 6-phosphate (R02060, EC 5.4.2.10). Catalysed by phosphoglucosamine mutase: R6Y96_03620.
3) alpha-D-Glucosamine 1-phosphate <=> N-Acetyl-alpha-D-glucosamine 1-phosphate. Acetyl-CoA + alpha-D-Glucosamine 1-phosphate <=> CoA + N-Acetyl-alpha-D-glucosamine 1-phosphate (R05332, EC 2.3.1.157). Catalysed by UDP-N-acetylglucosamine diphosphorylase / glucose-1-phosphate thymidylyltransferase / UDP-N-acetylgalactosamine diphosphorylase / glucosamine-1-phosphate N-acetyltransferase / galactosamine-1-phosphate N-acetyltransferase: R6Y96_03625.
4) N-Acetyl-alpha-D-glucosamine 1-phosphate <=> UDP-N-acetyl-alpha-D-glucosamine. UTP + N-Acetyl-alpha-D-glucosamine 1-phosphate <=> Diphosphate + UDP-N-acetyl-alpha-D-glucosamine (R00416, EC 2.7.7.23). Catalysed by UDP-N-acetylglucosamine diphosphorylase / glucose-1-phosphate thymidylyltransferase / UDP-N-acetylgalactosamine diphosphorylase / glucosamine-1-phosphate N-acetyltransferase / galactosamine-1-phosphate N-acetyltransferase: R6Y96_03625.

[Reaction sequence 20]
1) 5-(2-Hydroxyethyl)-4-methylthiazole <=> 4-Methyl-5-(2-phosphooxyethyl)thiazole. ATP + 5-(2-Hydroxyethyl)-4-methylthiazole <=> ADP + 4-Methyl-5-(2-phosphooxyethyl)thiazole (R04448, EC 2.7.1.50). Catalysed by hydroxyethylthiazole kinase: thiM (R6Y96_02270).
2) New starting compound: 4-Amino-5-hydroxymethyl-2-methylpyrimidine <=> 4-Amino-2-methyl-5-(phosphooxymethyl)pyrimidine. ATP + 4-Amino-5-hydroxymethyl-2-methylpyrimidine <=> ADP + 4-Amino-2-methyl-5-(phosphooxymethyl)pyrimidine (R03471, EC 2.7.1.49). Catalysed by hydroxymethylpyrimidine/phosphomethylpyrimidine kinase: thiD.
3) 4-Amino-2-methyl-5-(phosphooxymethyl)pyrimidine <=> 4-Amino-5-hydroxymethyl-2-methylpyrimidine diphosphate. Reaction R04509 (thiD), as in step 4 of reaction sequence 15.
4) 4-Amino-5-hydroxymethyl-2-methylpyrimidine diphosphate + 4-Methyl-5-(2-phosphooxyethyl)thiazole <=> Thiamin monophosphate. 4-Amino-5-hydroxymethyl-2-methylpyrimidine diphosphate + 4-Methyl-5-(2-phosphooxyethyl)thiazole <=> Diphosphate + Thiamin monophosphate (R03223, EC 2.5.1.3). Catalysed by thiamine-phosphate pyrophosphorylase: thiE.

[Reaction sequence 21]
1) Dimethylallyl diphosphate + Isopentenyl diphosphate <=> Geranyl diphosphate. Dimethylallyl diphosphate + Isopentenyl diphosphate <=> Diphosphate + Geranyl diphosphate (R01658, EC 2.5.1.1). Catalysed by geranylgeranyl diphosphate synthase, type I: R6Y96_08760.
2) Geranyl diphosphate + Isopentenyl diphosphate <=> trans,trans-Farnesyl diphosphate. Geranyl diphosphate + Isopentenyl diphosphate <=> Diphosphate + trans,trans-Farnesyl diphosphate (R02003, EC 2.5.1.10). Catalysed by geranylgeranyl diphosphate synthase, type I: R6Y96_08760.
3) trans,trans-Farnesyl diphosphate + Isopentenyl diphosphate <=> Geranylgeranyl diphosphate. trans,trans-Farnesyl diphosphate + Isopentenyl diphosphate <=> Diphosphate + Geranylgeranyl diphosphate (R02061, EC 2.5.1.29). Catalysed by geranylgeranyl diphosphate synthase, type I: R6Y96_08760.

[Reaction sequence 22]
1) D-Fructose 6-phosphate <=> D-arabino-Hex-3-ulose 6-phosphate. D-arabino-Hex-3-ulose 6-phosphate <=> D-Fructose 6-phosphate (R05339, EC 5.3.1.27). Catalysed by 6-phospho-3-hexuloisomerase: hxlB (R6Y96_07545), hxlB (R6Y96_09365); 3-hexulose-6-phosphate synthase / 6-phospho-3-hexuloisomerase: hxlA (R6Y96_06135).
2) D-arabino-Hex-3-ulose 6-phosphate <=> D-Ribulose 5-phosphate. D-Ribulose 5-phosphate + Formaldehyde <=> D-arabino-Hex-3-ulose 6-phosphate (R05338, EC 4.1.2.43). Catalysed by bifunctional enzyme Fae/Hps: R6Y96_06510; 3-hexulose-6-phosphate synthase / 6-phospho-3-hexuloisomerase: hxlA.
3) D-Ribulose 5-phosphate <=> D-Ribose 5-phosphate. D-Ribose 5-phosphate <=> D-Ribulose 5-phosphate (R01056, EC 5.3.1.6). Catalysed by ribose 5-phosphate isomerase A: rpiA (R6Y96_05775).

[Reaction sequence 23 (genes listed for only part of it)]
1) Pyruvate + Thiamin diphosphate => 2-(alpha-Hydroxyethyl)thiamine diphosphate. Pyruvate + Thiamin diphosphate <=> 2-(alpha-Hydroxyethyl)thiamine diphosphate + CO2 (R00014, EC 2.2.1.6). Catalysed by acetolactate synthase I/II/III large subunit: ilvB; acetolactate synthase I/III small subunit: ilvN.
2) 2-(alpha-Hydroxyethyl)thiamine diphosphate + Enzyme N6-(lipoyl)lysine => [Dihydrolipoyllysine-residue acetyltransferase] S-acetyldihydrolipoyllysine + Thiamin diphosphate. Reaction R03270. No gene is listed for this step.
3) [Dihydrolipoyllysine-residue acetyltransferase] S-acetyldihydrolipoyllysine => Acetyl-CoA + Enzyme N6-(dihydrolipoyl)lysine. Reaction R02569. No gene is listed for this step.
* Alternative to steps 1-3: Pyruvate <=> Acetyl-CoA. Pyruvate + CoA + NAD+ <=> Acetyl-CoA + CO2 + NADH + H+ (R00209, EC 1.2.1.104). Catalysed by dihydrolipoyl dehydrogenase: R6Y96_10150. Alternatively: Reaction R01196 (R6Y96_01400, R6Y96_09380, R6Y96_01395, R6Y96_09385, R6Y96_01410, R6Y96_09375, R6Y96_01405, R6Y96_09370, R6Y96_00485, R6Y96_04700, R6Y96_00490, R6Y96_04705), as in step 1 of reaction sequence 7.
4) Enzyme N6-(dihydrolipoyl)lysine <=> Enzyme N6-(lipoyl)lysine. Enzyme N6-(dihydrolipoyl)lysine + NAD+ <=> Enzyme N6-(lipoyl)lysine + NADH + H+ (R07618, EC 1.8.1.4). Catalysed by dihydrolipoyl dehydrogenase: R6Y96_10150.

[Reaction sequence 24]
1) Carbamoyl phosphate + L-Ornithine <=> L-Citrulline. Carbamoyl phosphate + L-Ornithine <=> Orthophosphate + L-Citrulline (R01398, EC 2.1.3.3). Catalysed by ornithine carbamoyltransferase: argF (R6Y96_08365).
2) L-Citrulline + L-Aspartate <=> N-(L-Arginino)succinate. ATP + L-Citrulline + L-Aspartate <=> AMP + Diphosphate + N-(L-Arginino)succinate (R01954, EC 6.3.4.5). Catalysed by argininosuccinate synthase: R6Y96_08345.
3) N-(L-Arginino)succinate <=> L-Arginine + Fumarate. N-(L-Arginino)succinate <=> Fumarate + L-Arginine (R01086, EC 4.3.2.1). Catalysed by argininosuccinate lyase: argH (R6Y96_04660).

[Reaction sequence 25]
1) D-Fructose 6-phosphate <=> D-Mannose 6-phosphate. D-Mannose 6-phosphate <=> D-Fructose 6-phosphate (R00772, EC 5.3.1.8). Catalysed by mannose-1-phosphate guanylyltransferase / mannose-6-phosphate isomerase: R6Y96_06250.
2) D-Mannose 6-phosphate <=> D-Mannose 1-phosphate (R01818, EC 5.4.2.8). Catalysed by phosphomannomutase / phosphoglucomutase: glmM (R6Y96_06225).
3) D-Mannose 1-phosphate <=> GDP-mannose. GTP + D-Mannose 1-phosphate <=> Diphosphate + GDP-mannose (R00885, EC 2.7.7.13). Catalysed by mannose-1-phosphate guanylyltransferase: R6Y96_00335; mannose-1-phosphate guanylyltransferase / mannose-6-phosphate isomerase: R6Y96_06250.

[Reaction sequence 26]
1) GDP-mannose <=> GDP-4-dehydro-6-deoxy-D-mannose. GDP-mannose <=> GDP-4-dehydro-6-deoxy-D-mannose + H2O (R00888, EC 4.2.1.47). Catalysed by GDPmannose 4,6-dehydratase: gmd (R6Y96_05470).
2) GDP-4-dehydro-6-deoxy-D-mannose <=> GDP-L-fucose. GDP-L-fucose + NADP+ <=> GDP-4-dehydro-6-deoxy-D-mannose + NADPH + H+ (R05692, EC 1.1.1.271). Catalysed by GDP-L-fucose synthase: R6Y96_05460.

[Reaction sequence 27]
1) UDP-N-acetyl-alpha-D-glucosamine <=> UDP-N-acetyl-D-mannosamine (R00420, EC 5.1.3.14). Catalysed by UDP-N-acetylglucosamine 2-epimerase (non-hydrolysing): wecB (R6Y96_03680), wecB (R6Y96_06925).
2) UDP-N-acetyl-D-mannosamine <=> UDP-N-acetyl-D-mannosaminouronate. UDP-N-acetyl-D-mannosamine + 2 NAD+ + H2O <=> UDP-N-acetyl-D-mannosaminouronate + 2 NADH + 2 H+ (R03317, EC 1.1.1.336). Catalysed by UDP-N-acetyl-D-mannosaminuronic acid dehydrogenase: R6Y96_07520.

[Reaction sequence 28 (genes listed for only part of it)]
1) Uroporphyrinogen III <=> Precorrin 2. 2 S-Adenosyl-L-methionine + Uroporphyrinogen III <=> 2 S-Adenosyl-L-homocysteine + Precorrin 2 (R03194, EC 2.1.1.107). Catalysed by uroporphyrin-III C-methyltransferase: cobA (R6Y96_07290).
2) Precorrin 2 <=> Sirohydrochlorin. Precorrin 2 + NAD+ <=> Sirohydrochlorin + NADH + H+ (R03947, EC 1.3.1.76). Catalysed by precorrin-2 dehydrogenase: R6Y96_07315.
3) Sirohydrochlorin <=> Cobalt-sirohydrochlorin. Sirohydrochlorin + Cobalt ion <=> Cobalt-sirohydrochlorin + 2 H+ (R05807, EC 4.99.1.3). Catalysed by sirohydrochlorin cobalto/nickelchelatase: cfbA (R6Y96_04915).
4) Cobalt-sirohydrochlorin <=> Cobalt-factor III. Cobalt-sirohydrochlorin + S-Adenosyl-L-methionine <=> Cobalt-factor III + S-Adenosyl-L-homocysteine (R05808, EC 2.1.1.151). Catalysed by precorrin-2/cobalt-factor-2 C20-methyltransferase: R6Y96_10215.
5) Cobalt-factor III <=> Cobalt-precorrin 4. S-Adenosyl-L-methionine + Cobalt-factor III + Reduced acceptor <=> S-Adenosyl-L-homocysteine + Cobalt-precorrin 4 + Acceptor (R11580, EC 2.1.1.272). Catalysed by precorrin-3B C17-methyltransferase / cobalt-factor III methyltransferase: cobJ (R6Y96_10230).
6) Cobalt-precorrin 4 <=> Cobalt-precorrin 5A. Cobalt-precorrin 4 + S-Adenosyl-L-methionine <=> Cobalt-precorrin 5A + S-Adenosyl-L-homocysteine (R05810, EC 2.1.1.271). Catalysed by precorrin-4/cobalt-precorrin-4 C11-methyltransferase: R6Y96_10220.
7) Cobalt-precorrin 5A <=> Cobalt-precorrin 5B. Cobalt-precorrin 5A + H2O <=> Cobalt-precorrin 5B + Acetaldehyde (R07772, EC 3.7.1.12). Catalysed by cobalt-precorrin 5A hydrolase: cbiG (R6Y96_10225).
8) Cobalt-precorrin 5B <=> Cobalt-precorrin 6. Cobalt-precorrin 5B + S-Adenosyl-L-methionine <=> Cobalt-precorrin 6 + S-Adenosyl-L-homocysteine (R07773, EC 2.1.1.195). Catalysed by cobalt-precorrin-5B (C1)-methyltransferase: R6Y96_10240.
9) Cobalt-precorrin 6 <=> Cobalt-dihydro-precorrin 6. Reaction R05812. No gene is listed for this step.
10) Cobalt-dihydro-precorrin 6 <=> Cobalt-precorrin 7. Cobalt-dihydro-precorrin 6 + S-Adenosyl-L-methionine <=> Cobalt-precorrin 7 + S-Adenosyl-L-homocysteine + CO2 (R07774, EC 2.1.1.196). Catalysed by cobalt-precorrin-6B (C15)-methyltransferase: cbiT (R6Y96_10210).
11) Cobalt-precorrin 7 <=> Cobalt-precorrin 8. Cobalt-precorrin 7 + S-Adenosyl-L-methionine <=> Cobalt-precorrin 8 + S-Adenosyl-L-homocysteine (R07775, EC 2.1.1.289). Catalysed by cobalt-precorrin-7 (C5)-methyltransferase: R6Y96_10245.
12) Cobalt-precorrin 8 <=> Cobyrinate (R05814, EC 5.4.99.60). Catalysed by precorrin-8X/cobalt-precorrin-8 methylmutase: R6Y96_10235.
13) Cobyrinate <=> Cob(II)yrinate a,c diamide. Cobyrinate + 2 L-Glutamine + 2 ATP + 2 H2O <=> Cob(II)yrinate a,c diamide + 2 L-Glutamate + 2 ADP + 2 Orthophosphate (R05815, EC 6.3.5.11). Catalysed by cobyrinic acid a,c-diamide synthase: R6Y96_10305.

[Reaction sequence 29 (genes listed for only part of it)]
1) 5-Phospho-alpha-D-ribose 1-diphosphate + L-Glutamine <=> 5-Phosphoribosylamine. 5-Phosphoribosylamine + Diphosphate + L-Glutamate <=> L-Glutamine + 5-Phospho-alpha-D-ribose 1-diphosphate + H2O (R01072, EC 2.4.2.14). Catalysed by amidophosphoribosyltransferase: purF (R6Y96_01250).
2) 5-Phosphoribosylamine <=> 5'-Phosphoribosylglycinamide. ATP + 5-Phosphoribosylamine + Glycine <=> ADP + Orthophosphate + 5'-Phosphoribosylglycinamide (R04144, EC 6.3.4.13). Catalysed by phosphoribosylamine---glycine ligase: purD (R6Y96_08370).
3) 5'-Phosphoribosylglycinamide <=> 5'-Phosphoribosyl-N-formylglycinamide. 10-Formyltetrahydrofolate + 5'-Phosphoribosylglycinamide <=> Tetrahydrofolate + 5'-Phosphoribosyl-N-formylglycinamide (R04325, EC 2.1.2.2). Catalysed by phosphoribosylglycinamide formyltransferase 1: purN (R6Y96_00220).
4) 5'-Phosphoribosyl-N-formylglycinamide <=> 2-(Formamido)-N1-(5'-phosphoribosyl)acetamidine. ATP + 5'-Phosphoribosyl-N-formylglycinamide + L-Glutamine + H2O <=> ADP + Orthophosphate + 2-(Formamido)-N1-(5'-phosphoribosyl)acetamidine + L-Glutamate (R04463, EC 6.3.5.3). Catalysed by phosphoribosylformylglycinamidine synthase subunit PurS: purS (R6Y96_08880); phosphoribosylformylglycinamidine synthase subunit PurQ / glutaminase: purQ (R6Y96_08885); phosphoribosylformylglycinamidine synthase subunit PurL: purL (R6Y96_03400).
5) 2-(Formamido)-N1-(5'-phosphoribosyl)acetamidine <=> Aminoimidazole ribotide. ATP + 2-(Formamido)-N1-(5'-phosphoribosyl)acetamidine <=> ADP + Orthophosphate + Aminoimidazole ribotide (R04208, EC 6.3.3.1). Catalysed by phosphoribosylformylglycinamidine cyclo-ligase: purM (R6Y96_01280).
6) Aminoimidazole ribotide <=> 5-Carboxyamino-1-(5-phospho-D-ribosyl)imidazole. Reaction R07404. No gene is listed for this step.
7) 5-Carboxyamino-1-(5-phospho-D-ribosyl)imidazole <=> 1-(5-Phospho-D-ribosyl)-5-amino-4-imidazolecarboxylate (R07405, EC 5.4.99.18). Catalysed by 5-(carboxyamino)imidazole ribonucleotide mutase: purE (R6Y96_01210).
8) 1-(5-Phospho-D-ribosyl)-5-amino-4-imidazolecarboxylate <=> 1-(5'-Phosphoribosyl)-5-amino-4-(N-succinocarboxamide)-imidazole. ATP + 1-(5-Phospho-D-ribosyl)-5-amino-4-imidazolecarboxylate + L-Aspartate <=> ADP + Orthophosphate + 1-(5'-Phosphoribosyl)-5-amino-4-(N-succinocarboxamide)-imidazole (R04591, EC 6.3.2.6). Catalysed by phosphoribosylaminoimidazole-succinocarboxamide synthase: R6Y96_08875.
9) 1-(5'-Phosphoribosyl)-5-amino-4-(N-succinocarboxamide)-imidazole <=> 1-(5'-Phosphoribosyl)-5-amino-4-imidazolecarboxamide. 1-(5'-Phosphoribosyl)-5-amino-4-(N-succinocarboxamide)-imidazole <=> Fumarate + 1-(5'-Phosphoribosyl)-5-amino-4-imidazolecarboxamide (R04559, EC 4.3.2.2). Catalysed by adenylosuccinate lyase: purB.
10) 1-(5'-Phosphoribosyl)-5-amino-4-imidazolecarboxamide <=> 1-(5'-Phosphoribosyl)-5-formamido-4-imidazolecarboxamide. 10-Formyltetrahydrofolate + 1-(5'-Phosphoribosyl)-5-amino-4-imidazolecarboxamide <=> Tetrahydrofolate + 1-(5'-Phosphoribosyl)-5-formamido-4-imidazolecarboxamide (R04560, EC 2.1.2.3). Catalysed by phosphoribosylaminoimidazolecarboxamide formyltransferase / IMP cyclohydrolase: purH (R6Y96_09310).
11) 1-(5'-Phosphoribosyl)-5-formamido-4-imidazolecarboxamide <=> IMP. IMP + H2O <=> 1-(5'-Phosphoribosyl)-5-formamido-4-imidazolecarboxamide (R01127, EC 3.5.4.10). Catalysed by phosphoribosylaminoimidazolecarboxamide formyltransferase / IMP cyclohydrolase: purH.

[Reaction sequence 30 (genes listed for only part of it)]
1) alpha-D-Glucose <=> alpha-D-Glucose 6-phosphate. ATP + alpha-D-Glucose <=> ADP + alpha-D-Glucose 6-phosphate (R01786, EC 2.7.1.2). Catalysed by glucokinase: R6Y96_01850.
2) alpha-D-Glucose 6-phosphate <=> D-Fructose 6-phosphate (R13199, EC 5.3.1.9). Catalysed by glucose-6-phosphate isomerase, archaeal: R6Y96_10125.
3) D-Fructose 6-phosphate <=> D-Fructose 1,6-bisphosphate. Reaction R00756 or R05805. No gene is listed for this step.
4) D-Fructose 1,6-bisphosphate <=> Glycerone phosphate + D-Glyceraldehyde 3-phosphate (R01068, EC 4.1.2.13). Catalysed by fructose 1,6-bisphosphate aldolase/phosphatase: fbp (R6Y96_06335); fructose-bisphosphate aldolase / 2-amino-3,7-dideoxy-D-threo-hept-6-ulosonate synthase: R6Y96_03100, R6Y96_03105.
5) Glycerone phosphate <=> D-Glyceraldehyde 3-phosphate. Reaction R01015 (tpiA), as in step 1 of reaction sequence 6.
6) D-Glyceraldehyde 3-phosphate <=> 3-Phospho-D-glyceroyl phosphate. Reaction R01061 (R6Y96_01865), as in step 2 of reaction sequence 6. Alternatively: Reaction R01063 (R6Y96_01865), as in step 2 of reaction sequence 6.
7) 3-Phospho-D-glyceroyl phosphate <=> 3-Phospho-D-glycerate. Reaction R01512 (R6Y96_02075), as in step 3 of reaction sequence 6.
8) 3-Phospho-D-glycerate <=> 2-Phospho-D-glycerate. Reaction R01518 (R6Y96_04135, R6Y96_09345), as in step 4 of reaction sequence 6.
9) 2-Phospho-D-glycerate <=> Phosphoenolpyruvate. Reaction R00658 (R6Y96_08725), as in step 5 of reaction sequence 6.
10) Phosphoenolpyruvate <=> Pyruvate. Reaction R00200 (pyk), as in step 6 of reaction sequence 6.

[Reaction sequence 31 (genes listed for only part of it)]
1) 5-Phospho-alpha-D-ribose 1-diphosphate <=> 1-(5-Phospho-D-ribosyl)-ATP. 1-(5-Phospho-D-ribosyl)-ATP + Diphosphate <=> ATP + 5-Phospho-alpha-D-ribose 1-diphosphate (R01071, EC 2.4.2.17). Catalysed by ATP phosphoribosyltransferase: hisG (R6Y96_02440), hisG (R6Y96_04735).
2) 1-(5-Phospho-D-ribosyl)-ATP <=> Phosphoribosyl-AMP. 1-(5-Phospho-D-ribosyl)-ATP + H2O <=> Phosphoribosyl-AMP + Diphosphate (R04035, EC 3.6.1.31). Catalysed by phosphoribosyl-ATP pyrophosphohydrolase: hisE (R6Y96_08545).
3) Phosphoribosyl-AMP <=> 5-(5-Phospho-D-ribosylaminoformimino)-1-(5-phosphoribosyl)-imidazole-4-carboxamide. Phosphoribosyl-AMP + H2O <=> 5-(5-Phospho-D-ribosylaminoformimino)-1-(5-phosphoribosyl)-imidazole-4-carboxamide (R04037, EC 3.5.4.19). Catalysed by phosphoribosyl-AMP cyclohydrolase: hisI (R6Y96_00395).
4) 5-(5-Phospho-D-ribosylaminoformimino)-1-(5-phosphoribosyl)-imidazole-4-carboxamide <=> N-(5'-Phospho-D-1'-ribulosylformimino)-5-amino-1-(5''-phospho-D-ribosyl)-4-imidazolecarboxamide (R04640, EC 5.3.1.16). Catalysed by phosphoribosylformimino-5-aminoimidazole carboxamide ribotide isomerase: hisA (R6Y96_04740), R6Y96_08965.
5) N-(5'-Phospho-D-1'-ribulosylformimino)-5-amino-1-(5''-phospho-D-ribosyl)-4-imidazolecarboxamide <=> D-erythro-1-(Imidazol-4-yl)glycerol 3-phosphate. N-(5'-Phospho-D-1'-ribulosylformimino)-5-amino-1-(5''-phospho-D-ribosyl)-4-imidazolecarboxamide + L-Glutamine <=> D-erythro-1-(Imidazol-4-yl)glycerol 3-phosphate + 1-(5'-Phosphoribosyl)-5-amino-4-imidazolecarboxamide + L-Glutamate (R04558, EC 4.3.2.10). Catalysed by imidazole glycerol-phosphate synthase subunit HisF: hisF (R6Y96_04190); imidazole glycerol-phosphate synthase subunit HisH: hisH (R6Y96_09250).
6) D-erythro-1-(Imidazol-4-yl)glycerol 3-phosphate <=> 3-(Imidazol-4-yl)-2-oxopropyl phosphate. D-erythro-1-(Imidazol-4-yl)glycerol 3-phosphate <=> 3-(Imidazol-4-yl)-2-oxopropyl phosphate + H2O (R03457, EC 4.2.1.19). Catalysed by imidazoleglycerol-phosphate dehydratase: hisB (R6Y96_04745).
7) 3-(Imidazol-4-yl)-2-oxopropyl phosphate <=> L-Histidinol phosphate. L-Histidinol phosphate + 2-Oxoglutarate <=> 3-(Imidazol-4-yl)-2-oxopropyl phosphate + L-Glutamate (R03243, EC 2.6.1.9). Catalysed by histidinol-phosphate aminotransferase: hisC (R6Y96_09985).
8) L-Histidinol phosphate <=> L-Histidinol. Reaction R03013. No gene is listed for this step.
9) L-Histidinol <=> L-Histidinal. L-Histidinol + NAD+ <=> L-Histidinal + NADH + H+ (R03012, EC 1.1.1.23). Catalysed by histidinol dehydrogenase: hisD (R6Y96_04200).
10) L-Histidinal <=> L-Histidine. L-Histidinal + H2O + NAD+ <=> L-Histidine + NADH + H+ (R01163, EC 1.1.1.23). Catalysed by histidinol dehydrogenase: hisD.

[Reaction sequence 32 (genes listed for only part of it)]
1) L-Aspartate <=> 4-Phospho-L-aspartate. Reaction R00480 (R6Y96_01285), as in step 1 of reaction sequence 4.
2) 4-Phospho-L-aspartate <=> L-Aspartate 4-semialdehyde. Reaction R02291 (asd), as in step 2 of reaction sequence 4.
3) L-Aspartate 4-semialdehyde <=> (2S,4S)-4-Hydroxy-2,3,4,5-tetrahydrodipicolinate. Reaction R10147 (dapA), as in step 3 of reaction sequence 4.
4) (2S,4S)-4-Hydroxy-2,3,4,5-tetrahydrodipicolinate <=> 2,3,4,5-Tetrahydrodipicolinate. Reaction R04198 (dapB), as in step 4 of reaction sequence 4. Alternatively: Reaction R04199 (dapB), as in step 4 of reaction sequence 4.
5) 2,3,4,5-Tetrahydrodipicolinate <=> N-Succinyl-2-L-amino-6-oxoheptanedioate. Reaction R04365. No gene is listed for this step.
6) N-Succinyl-2-L-amino-6-oxoheptanedioate <=> N-Succinyl-LL-2,6-diaminoheptanedioate. N-Succinyl-LL-2,6-diaminoheptanedioate + 2-Oxoglutarate <=> N-Succinyl-2-L-amino-6-oxoheptanedioate + L-Glutamate (R04475, EC 2.6.1.17). Catalysed by acetylornithine/N-succinyldiaminopimelate aminotransferase: R6Y96_09990.
7) N-Succinyl-LL-2,6-diaminoheptanedioate <=> LL-2,6-Diaminoheptanedioate. N-Succinyl-LL-2,6-diaminoheptanedioate + H2O <=> Succinate + LL-2,6-Diaminoheptanedioate (R02734, EC 3.5.1.18). Catalysed by succinyl-diaminopimelate desuccinylase: R6Y96_06900.
8) LL-2,6-Diaminoheptanedioate <=> meso-2,6-Diaminoheptanedioate. Reaction R02735 (dapF), as in step 6 of reaction sequence 4.
9) meso-2,6-Diaminoheptanedioate <=> L-Lysine. Reaction R00451 (lysA), as in step 7 of reaction sequence 4.

[Reaction sequence 33 (genes listed for only part of it)]
1) CO2 + D-Ribulose 1,5-bisphosphate <=> 3-Phospho-D-glycerate. D-Ribulose 1,5-bisphosphate + CO2 + H2O <=> 2 3-Phospho-D-glycerate (R00024, EC 4.1.1.39). Catalysed by ribulose-bisphosphate carboxylase large chain: rbcL.
2) 3-Phospho-D-glycerate <=> 3-Phospho-D-glyceroyl phosphate. Reaction R01512 (R6Y96_02075), as in step 3 of reaction sequence 6.
3) 3-Phospho-D-glyceroyl phosphate <=> D-Glyceraldehyde 3-phosphate. Reaction R01061 (R6Y96_01865), as in step 2 of reaction sequence 6. Alternatively: Reaction R01063 (R6Y96_01865), as in step 2 of reaction sequence 6.
4) D-Glyceraldehyde 3-phosphate <=> Glycerone phosphate. Reaction R01015 (tpiA), as in step 1 of reaction sequence 6.
5) D-Glyceraldehyde 3-phosphate + Glycerone phosphate <=> D-Fructose 1,6-bisphosphate. Reaction R01068 (fbp, R6Y96_03100, R6Y96_03105), as in step 4 of reaction sequence 30.
6) D-Fructose 1,6-bisphosphate <=> D-Fructose 6-phosphate. D-Fructose 1,6-bisphosphate + H2O <=> D-Fructose 6-phosphate + Orthophosphate (R00762, EC 3.1.3.11). Catalysed by fructose 1,6-bisphosphate aldolase/phosphatase: fbp.
7) D-Fructose 6-phosphate + D-Glyceraldehyde 3-phosphate <=> D-Erythrose 4-phosphate + D-Xylulose 5-phosphate. Reaction R01067. No gene is listed for this step.
8) D-Erythrose 4-phosphate + Glycerone phosphate <=> Sedoheptulose 1,7-bisphosphate. Reaction R01829. No gene is listed for this step.
9) From the product of step 7: D-Erythrose 4-phosphate + D-Fructose 6-phosphate <=> Sedoheptulose 7-phosphate + D-Glyceraldehyde 3-phosphate. Reaction R08575. No gene is listed for this step.
10) From the product of step 8: Sedoheptulose 1,7-bisphosphate <=> Sedoheptulose 7-phosphate. Reaction R01845. No gene is listed for this step.
11) Sedoheptulose 7-phosphate + D-Glyceraldehyde 3-phosphate <=> D-Ribose 5-phosphate + D-Xylulose 5-phosphate. Reaction R01641. No gene is listed for this step.
12) D-Ribose 5-phosphate <=> D-Ribulose 5-phosphate. Reaction R01056 (rpiA), as in step 3 of reaction sequence 22.
13) From the product of step 11: D-Xylulose 5-phosphate <=> D-Ribulose 5-phosphate. Reaction R01529. No gene is listed for this step.
14) D-Ribulose 5-phosphate <=> D-Ribulose 1,5-bisphosphate. ATP + D-Ribulose 5-phosphate <=> ADP + D-Ribulose 1,5-bisphosphate (R01523, EC 2.7.1.19). Catalysed by phosphoribulokinase: R6Y96_09845.

[Reaction sequence 34 (genes listed for only part of it)]
1) Acetate <=> Acetyl phosphate. Reaction R00315. No gene is listed for this step.
2) Acetyl phosphate <=> Acetyl-CoA. Reaction R00230. No gene is listed for this step.
* Alternative to steps 1-2: Acetate <=> Acetyl-CoA. ATP + Acetate + CoA <=> AMP + Diphosphate + Acetyl-CoA (R00235, EC 6.2.1.1). Catalysed by acetyl-CoA synthetase: acs (R6Y96_05760), R6Y96_07845, R6Y96_08320.
3) Acetyl-CoA <=> 5-Methyl-5,6,7,8-tetrahydromethanopterin. Acetyl-CoA + 5,6,7,8-Tetrahydromethanopterin <=> CoA + 5-Methyl-5,6,7,8-tetrahydromethanopterin + CO (R09096). Catalysed by acetyl-CoA decarbonylase/synthase, CODH/ACS complex subunit delta: R6Y96_05885; acetyl-CoA decarbonylase/synthase, CODH/ACS complex subunit gamma: acsC (R6Y96_05890).
4) 5-Methyl-5,6,7,8-tetrahydromethanopterin + Coenzyme M => 2-(Methylthio)ethanesulfonate. Reaction R04347 (mtrA, mtrB, mtrC, mtrD, mtrE, R6Y96_02680, mtrH), as in step 6 of reaction sequence 3.
5) 2-(Methylthio)ethanesulfonate + Coenzyme B <=> Methane + Coenzyme M 7-mercaptoheptanoylthreonine-phosphate heterodisulfide. Reaction R04541 (mcrA, mcrB, mcrG), as in step 7 of reaction sequence 3.
6) Coenzyme M 7-mercaptoheptanoylthreonine-phosphate heterodisulfide <=> Coenzyme B + Coenzyme M. Reaction R11931 (hdrB, hdrC), as in step 8 of reaction sequence 3. Alternatively: Reaction R11928 (hdrB, hdrC), as in step 8 of reaction sequence 3. Alternatively: Reaction R11943 (hdrB, hdrC, R6Y96_08405, R6Y96_02605, R6Y96_08410), as in step 8 of reaction sequence 3. Alternatively: Reaction R11944 (R6Y96_05805, R6Y96_06470, hdrB, hdrC, R6Y96_02605, fdhF), as in step 8 of reaction sequence 3.

[Reaction sequence 35]
1) ADP <=> dADP. dADP + Thioredoxin disulfide + H2O <=> Thioredoxin + ADP (R02017, EC 1.17.4.1). Catalysed by ribonucleoside-diphosphate reductase alpha chain: R6Y96_00360.
2) dADP <=> dATP. ATP + dADP <=> ADP + dATP (R01137, EC 2.7.4.6). Catalysed by nucleoside-diphosphate kinase: ndk.
3) New starting compound: GDP <=> dGDP. dGDP + Thioredoxin disulfide + H2O <=> GDP + Thioredoxin (R02019, EC 1.17.4.1). Catalysed by ribonucleoside-diphosphate reductase alpha chain: R6Y96_00360.
4) dGDP <=> dGTP. ATP + dGDP <=> ADP + dGTP (R01857, EC 2.7.4.6). Catalysed by nucleoside-diphosphate kinase: ndk.
5) New starting compound: CDP <=> dCDP. dCDP + Thioredoxin disulfide + H2O <=> Thioredoxin + CDP (R02024, EC 1.17.4.1). Catalysed by ribonucleoside-diphosphate reductase alpha chain: R6Y96_00360.
6) dCDP <=> dCTP. ATP + dCDP <=> ADP + dCTP (R02326, EC 2.7.4.6). Catalysed by nucleoside-diphosphate kinase: ndk.
7) New starting compound: UDP <=> dUDP. dUDP + Thioredoxin disulfide + H2O <=> Thioredoxin + UDP (R02018, EC 1.17.4.1). Catalysed by ribonucleoside-diphosphate reductase alpha chain: R6Y96_00360.
8) dUDP <=> dUTP. ATP + dUDP <=> ADP + dUTP (R02331, EC 2.7.4.6). Catalysed by nucleoside-diphosphate kinase: ndk.

[Reaction sequence 36 (genes listed for only part of it)]
1) Acetyl-CoA <=> Pyruvate. Reaction R01196 (R6Y96_01400, R6Y96_09380, R6Y96_01395, R6Y96_09385, R6Y96_01410, R6Y96_09375, R6Y96_01405, R6Y96_09370, R6Y96_00485, R6Y96_04700, R6Y96_00490, R6Y96_04705), as in step 1 of reaction sequence 7.
2) Pyruvate <=> Phosphoenolpyruvate. ATP + Pyruvate + H2O <=> AMP + Phosphoenolpyruvate + Orthophosphate (R00199, EC 2.7.9.2). Catalysed by pyruvate, water dikinase: ppsA (R6Y96_08925).
3) Phosphoenolpyruvate <=> Oxaloacetate. Orthophosphate + Oxaloacetate <=> H2O + Phosphoenolpyruvate + CO2 (R00345, EC 4.1.1.31). Catalysed by phosphoenolpyruvate carboxylase: ppcA (R6Y96_03505).
* Alternative to steps 2-3: Pyruvate <=> Oxaloacetate. Reaction R00344 (R6Y96_06070, oadA), as in step 2 of reaction sequence 7.
4) Oxaloacetate <=> (S)-Malate. Reaction R00342 (R6Y96_01755, R6Y96_05845), as in step 3 of reaction sequence 7.
5) (S)-Malate <=> Fumarate. Reaction R01082 (R6Y96_04685, R6Y96_04690), as in step 4 of reaction sequence 7.
6) Fumarate <=> Succinate. Reaction R02164 or R00402. No gene is listed for this step.
7) Succinate <=> Succinyl-CoA. Reaction R00405 (sucD, R6Y96_04715), as in step 6 of reaction sequence 7.
8) Succinyl-CoA <=> 2-Oxoglutarate. Reaction R01197 (R6Y96_00485, R6Y96_04700, R6Y96_00490, R6Y96_04705, R6Y96_04695, R6Y96_04710), as in step 7 of reaction sequence 7.
9) 2-Oxoglutarate <=> Isocitrate. Reaction R00267. No gene is listed for this step.
10) Isocitrate <=> cis-Aconitate. Reaction R01900. No gene is listed for this step.
11) cis-Aconitate <=> Citrate. Reaction R01325. No gene is listed for this step.
12) Citrate <=> (3S)-Citryl-CoA. Reaction R01322. No gene is listed for this step.
13) (3S)-Citryl-CoA <=> Oxaloacetate + Acetyl-CoA. Reaction R00354. No gene is listed for this step.

[Reaction sequence 37]
1) L-Glutamate <=> L-Glutamyl-tRNA(Glu). tRNA(Glu) + L-Glutamate + ATP <=> L-Glutamyl-tRNA(Glu) + Diphosphate + AMP (R05578, EC 6.1.1.17). Catalysed by glutamyl-tRNA synthetase: R6Y96_08765.
2) L-Glutamyl-tRNA(Glu) <=> (S)-4-Amino-5-oxopentanoate. L-Glutamyl-tRNA(Glu) + NADPH + H+ <=> (S)-4-Amino-5-oxopentanoate + tRNA(Glu) + NADP+ (R04109, EC 1.2.1.70). Catalysed by glutamyl-tRNA reductase: hemA (R6Y96_07310).

This pathway is Metabolic pathways - Methanoculleus receptaculi.
KEGG pathway mrc01100
